Clostridium bartlettii DSM 16795 (cgj-tang/MAMBO_MCMC_run): Nucleotide interconversion
Organism: Intestinibacter bartlettii DSM 16795
11 reactions and 7 genes.
The model file names no subsystems; reactions are grouped by the subsystem or pathway that their identifiers have in BiGG, VMH, KEGG or MetaCyc, so a group may be only a fragment of its pathway.

- AMP + dTTP <=> ADP + dTDP in the cytosol. adenylate kinase (dTTP), encoded by 445973.7.peg.113 [g41].
- AMP + dUTP <=> ADP + dUDP in the cytosol. adenylate kinase (dUTP), encoded by 445973.7.peg.113 [g41].
- ATP + dUMP <=> ADP + dUDP in the cytosol. ATP:dUMP phosphotransferase (EC 3.2.1.18), encoded by 0000000.0.peg.1441 [g591].
- AMP + CTP <=> ADP + CDP in the cytosol. adenylate kinase (CTP), encoded by 445973.7.peg.113 [g41].
- AMP + dATP <=> ADP + dADP in the cytosol. adenylate kinase (dATP), encoded by 445973.7.peg.113 [g41].
- ATP + dAMP(2-) <=> ADP + dADP in the cytosol. ATP:AMP phosphotransferase Purine metabolism EC:2.7.4.11, encoded by 0000000.0.peg.113 [g42].
- AMP + dCTP <=> ADP + dCDP in the cytosol. adenylate kinase (dCTP), encoded by 445973.7.peg.113 [g41].
- AMP + dGTP <=> ADP + dGDP in the cytosol. adenylate kinase (dGTP), encoded by 445973.7.peg.113 [g41].
- Cytidine + ITP(3-) => CMP + H+ + IDP(3-) in the cytosol. ITPcytidine 5-phosphotransferase (EC 2.7.4.14), encoded by 0000000.0.peg.1777 [g176] or 0000000.0.peg.2249 [g177].
- Cytidine + UTP => CMP + H+ + UDP in the cytosol. UTPcytidine 5-phosphotransferase (EC 2.7.1.48), encoded by 0000000.0.peg.1221 [g174] or 0000000.0.peg.260 [g175].
- AMP + UTP <=> ADP + UDP in the cytosol. Uridine triphosphate:AMP phosphotransferase (EC 2.7.4.10), encoded by 445973.7.peg.113 [g41].